One subsystem of Serinicoccus-marinus (paromita98/RECONSTRUCTION-OF-GENOME-SCALE-METABOLIC-MODEL), a genome-scale metabolic model of Serinicoccus marinus: 3 reactions and 2 genes.

reaction | equation | compartment | EC | gene rule | PMID
UDPglucose 4-epimerase | UDP-glucose ⇌ UDP-galactose | cytosol | 5.1.3.2 | NZ_CP043808_1_221181_220168 | -
UDP-N-acetyl-D-glucosamine 4-epimerase | UDP-N-acetylglucosamine ⇌ UDP-N-acetyl-D-galactosamine | cytosol | 5.1.3.7 | NZ_CP043808_1_221181_220174 | -
dTDPglucose 4-epimerase | dTDPglucose ⇌ dTDP-galactose | cytosol | 5.1.3.2 | NZ_CP043808_1_221181_220168 | -

Genes: NZ_CP043808_1_221181_220168, NZ_CP043808_1_221181_220174

Subsystem: stachyose degradation